pyruvate fermentation to butanol II (engineered) in an organism or community that the file does not name
Subsystem of C_beijerinckii_13821 (DriesClose/Validation-PaRMMoSaHN), a genome-scale metabolic model of an organism or community that the file does not name. It holds 29 reactions and 8 genes.

1. Acetyl-CoA:acetyl-CoA C-acetyltransferase, EC 2.3.1.16, 2.3.1.9
   2 Acetyl-CoA <-> CoA + Acetoacetyl-CoA  (cytosol)
   Genes: EGBHEG_13825 or EGBHEG_24725

2. (S)-3-Hydroxybutanoyl-CoA:NAD+ oxidoreductase, EC 1.1.1.35
   NAD + (S)-3-Hydroxybutyryl-CoA <-> H+ + NADH + Acetoacetyl-CoA  (cytosol)
   Genes: EGBHEG_23535

3. butanal:NAD+ oxidoreductase (CoA-acylating), EC 1.2.1.57
   NAD + CoA + Butanal <-> H+ + NADH + Butyryl-CoA  (cytosol)
   Genes: EGBHEG_23635

4. butanal:NADP+ oxidoreductase (CoA-acylating), EC 1.2.1.57
   NADP + CoA + Butanal <-> H+ + NADPH + Butyryl-CoA  (cytosol)
   Genes: EGBHEG_23635

5. butanoyl-CoA:acetyl-CoA C-butanoyltransferase, EC 2.3.1.9, 2.3.1.16
   Acetyl-CoA + Butyryl-CoA <-> CoA + 3-Oxohexanoyl-CoA  (cytosol)
   Genes: EGBHEG_13825 or EGBHEG_24725

6. (S)-Hydroxyhexanoyl-CoA:NAD+ oxidoreductase, EC 1.1.1.35
   NAD + (S)-Hydroxyhexanoyl-CoA <-> H+ + NADH + 3-Oxohexanoyl-CoA  (cytosol)
   Genes: EGBHEG_18890 or EGBHEG_23535

7. (S)-3-Hydroxybutanoyl-CoA hydro-lyase, EC 4.2.1.55
   (S)-3-Hydroxybutyryl-CoA <-> H2O + Crotonyl-CoA  (cytosol)
   Genes: EGBHEG_23555

8. Butanoyl-CoA:(acceptor) 2,3-oxidoreductase, EC 1.3.1.44
   H+ + NADH + Crotonyl-CoA -> NAD + Butyryl-CoA  (cytosol)
   Genes: EGBHEG_01665

9. (3R)-3-Hydroxybutanoyl-CoA hydro-lyase, EC 4.2.1.55
   (R)-3-Hydroxybutanoyl-CoA <-> H2O + Crotonyl-CoA  (cytosol)
   Genes: EGBHEG_23555

10. rxn03874, EC 4.2.1.55
   H2O + H+ + Crotonyl-CoA <-> 3-Hydroxybutanoyl-CoA  (cytosol)
   Genes: EGBHEG_23555

11. (S)-3-Hydroxyhexadecanoyl-CoA:NAD+ oxidoreductase, EC 1.1.1.35
   NAD + (S)-3-Hydroxyhexadecanoyl-CoA <-> H+ + NADH + 3-Oxopalmitoyl-CoA  (cytosol)
   Genes: EGBHEG_18890 or EGBHEG_23535

12. (S)-3-Hydroxydodecanoyl-CoA:NAD+ oxidoreductase, EC 1.1.1.35
   NAD + (S)-3-Hydroxydodecanoyl-CoA <-> H+ + NADH + 3-Oxododecanoyl-CoA  (cytosol)
   Genes: EGBHEG_18890 or EGBHEG_23535

13. (S)-Hydroxydecanoyl-CoA:NAD+ oxidoreductase, EC 1.1.1.35
   NAD + (S)-Hydroxydecanoyl-CoA <-> H+ + NADH + 3-Oxodecanoyl-CoA  (cytosol)
   Genes: EGBHEG_18890 or EGBHEG_23535

14. (S)-Hydroxyoctanoyl-CoA:NAD+ oxidoreductase, EC 1.1.1.35
   NAD + (S)-Hydroxyoctanoyl-CoA <-> H+ + NADH + 3-Oxooctanoyl-CoA  (cytosol)
   Genes: EGBHEG_18890 or EGBHEG_23535

15. 3alpha,7alpha,24-trihydroxy-5beta-cholestanoyl-CoA:NAD+ oxidoreductase, EC 1.1.1.35
   NAD + 3alpha,7alpha,24-Trihydroxy-5beta-cholestanoyl-CoA <-> H+ + NADH + 3alpha,7alpha-Dihydroxy-5beta-24-oxocholestanoyl-CoA  (cytosol)
   Genes: EGBHEG_23535

16. 3alpha,7alpha,12alpha,24-tetrahydroxy-5beta-cholestanoyl-CoA:NAD+ oxidoreductase, EC 1.1.1.35
   NAD + 3alpha,7alpha,12alpha,24-Tetrahydroxy-5beta-cholestanoyl-CoA <-> H+ + NADH + 3alpha,7alpha,12alpha-Trihydroxy-5beta-24-oxocholestanoyl-CoA  (cytosol)
   Genes: EGBHEG_23535

17. 3alpha,7alpha,12alpha,24-tetrahydroxy-5beta-cholestanoyl-CoA:NAD+ oxidoreductase, EC 1.1.1.35
   NAD + (24R,25R)-3alpha,7alpha,12alpha,24-Tetrahydroxy-5beta-cholestan-26- oyl-CoA <-> H+ + NADH + 3alpha,7alpha,12alpha-Trihydroxy-5beta-24-oxocholestanoyl-CoA  (cytosol)
   Genes: EGBHEG_23535

18. (3S)-3-Hydroxyacyl-CoA:NAD+ oxidoreductase, EC 1.1.1.35
   NAD + (Hydroxymethylphenyl)succinyl-CoA <-> H+ + NADH + Benzoylsuccinyl-CoA  (cytosol)
   Genes: EGBHEG_23535

19. (S)-3-hydroxyacyl-CoA:NAD+ oxidoreductase, EC 1.1.1.35
   H+ + NADH + 3-Oxoadipyl-CoA -> NAD + (3S)-3-Hydroxyadipyl-CoA  (cytosol)
   Genes: EGBHEG_23535

20. (3S)-3-Hydroxyacyl-CoA:NAD+ oxidoreductase, EC 1.1.1.35
   NAD + (S)-3-Hydroxyacyl-CoA <-> H+ + NADH + 3-Oxoacyl-CoA  (cytosol)
   Genes: EGBHEG_18890 or EGBHEG_23535

21. (S)-3-Hydroxytetradecanoyl-CoA:NAD+ oxidoreductase, EC 1.1.1.35
   H+ + NADH + 3-Oxotetradecanoyl-CoA -> NAD + (S)-3-Hydroxytetradecanoyl-CoA  (cytosol)
   Genes: EGBHEG_18890 or EGBHEG_23535

22. rxn07680, EC 1.1.1.35
   NAD + 3-Hydroxy-OPC8-CoA <-> H+ + NADH + 3-Oxo-OPC8-CoA  (cytosol)
   Genes: EGBHEG_18890 or EGBHEG_23535

23. rxn07684, EC 1.1.1.35
   NAD + 3-Hydroxy-OPC6-CoA <-> H+ + NADH + 3-Oxo-OPC6-CoA  (cytosol)
   Genes: EGBHEG_18890 or EGBHEG_23535

24. rxn07688, EC 1.1.1.35
   NAD + 3-Hydroxy-OPC4-CoA <-> H+ + NADH + 3-Oxo-OPC4-CoA  (cytosol)
   Genes: EGBHEG_18890 or EGBHEG_23535

25. 3-hydroxy-5-methylhex-4-enoyl-CoA:NAD+ oxidoreductase, EC 1.1.1.35
   NAD + 3-Hydroxy-5-methylhex-4-enoyl-CoA <-> H+ + NADH + 5-Methyl-3-oxo-4-hexenoyl-CoA  (cytosol)
   Genes: EGBHEG_23535

26. 3-hydroxyacyl-CoA dehydrogenase (3-oxooctadecanoyl-CoA), EC 1.1.1.35
   NAD + (S)-3-Hydroxyoctadecanoyl-CoA -> H+ + NADH + 3-Oxostearoyl-CoA  (cytosol)
   Genes: EGBHEG_23535

27. trans-2-hexenoyl-CoA  reductase (NAD+), EC 1.3.1.44
   H+ + NADH + (2E)-Hexenoyl-CoA -> NAD + Hexanoyl-CoA  (cytosol)
   Genes: EGBHEG_01665

28. 3-Hydroxy-2-methylpropanoate:NAD+ oxidoreductase, EC 1.1.1.35
   NAD + (2R)-3-hydroxy-2-methylpropanoate <-> H+ + NADH + (2S)-2-methyl-3-oxopropanoate  (cytosol)
   Genes: EGBHEG_20250 or EGBHEG_23535

29. trans-2-enoyl-CoA reductase (NAD+), EC 1.3.1.44
   H+ + NADH + 4-methylpent-2-enoyl-CoA -> NAD + 4-methylpentanoyl-CoA  (cytosol)
   Genes: EGBHEG_01665